Purine metabolism - Azoarcus sp. CIB
KEGG pathway azi00230
Organism: Azoarcus sp. CIB (Prokaryotes > Bacteria > Betaproteobacteria > Azoarcus)
Genes are placed on KEGG's reference pathway by orthology. The organism may not use every step.
Class: Metabolism > Nucleotide metabolism

## De novo purine biosynthesis, PRPP + glutamine => IMP (module M00048, complete in this genome)
1. 5-Phospho-alpha-D-ribose 1-diphosphate + L-Glutamine => 5-Phosphoribosylamine. 5-Phosphoribosylamine + Diphosphate + L-Glutamate <=> L-Glutamine + 5-Phospho-alpha-D-ribose 1-diphosphate + H2O (R01072, EC 2.4.2.14). Catalysed by amidophosphoribosyltransferase: AzCIB_3030.
2. 5-Phosphoribosylamine => 5'-Phosphoribosylglycinamide. ATP + 5-Phosphoribosylamine + Glycine <=> ADP + Orthophosphate + 5'-Phosphoribosylglycinamide (R04144, EC 6.3.4.13). Catalysed by phosphoribosylamine---glycine ligase: AzCIB_0796.
3. 5'-Phosphoribosylglycinamide => 5'-Phosphoribosyl-N-formylglycinamide. 10-Formyltetrahydrofolate + 5'-Phosphoribosylglycinamide <=> Tetrahydrofolate + 5'-Phosphoribosyl-N-formylglycinamide (R04325, EC 2.1.2.2). Catalysed by phosphoribosylglycinamide formyltransferase 1: AzCIB_3558.
4. 5'-Phosphoribosyl-N-formylglycinamide => 2-(Formamido)-N1-(5'-phosphoribosyl)acetamidine. ATP + 5'-Phosphoribosyl-N-formylglycinamide + L-Glutamine + H2O <=> ADP + Orthophosphate + 2-(Formamido)-N1-(5'-phosphoribosyl)acetamidine + L-Glutamate (R04463, EC 6.3.5.3). Catalysed by phosphoribosylformylglycinamidine synthase: AzCIB_1985.
5. 2-(Formamido)-N1-(5'-phosphoribosyl)acetamidine => Aminoimidazole ribotide. ATP + 2-(Formamido)-N1-(5'-phosphoribosyl)acetamidine <=> ADP + Orthophosphate + Aminoimidazole ribotide (R04208, EC 6.3.3.1). Catalysed by phosphoribosylformylglycinamidine cyclo-ligase: AzCIB_3509.
6. Aminoimidazole ribotide => 5-Carboxyamino-1-(5-phospho-D-ribosyl)imidazole. ATP + Aminoimidazole ribotide + HCO3- <=> ADP + Orthophosphate + 5-Carboxyamino-1-(5-phospho-D-ribosyl)imidazole (R07404, EC 6.3.4.18). Catalysed by 5-(carboxyamino)imidazole ribonucleotide synthase: AzCIB_0994.
7. 5-Carboxyamino-1-(5-phospho-D-ribosyl)imidazole <=> 1-(5-Phospho-D-ribosyl)-5-amino-4-imidazolecarboxylate (R07405, EC 5.4.99.18). Catalysed by 5-(carboxyamino)imidazole ribonucleotide mutase: AzCIB_0993.
8. 1-(5-Phospho-D-ribosyl)-5-amino-4-imidazolecarboxylate <=> 1-(5'-Phosphoribosyl)-5-amino-4-(N-succinocarboxamide)-imidazole. ATP + 1-(5-Phospho-D-ribosyl)-5-amino-4-imidazolecarboxylate + L-Aspartate <=> ADP + Orthophosphate + 1-(5'-Phosphoribosyl)-5-amino-4-(N-succinocarboxamide)-imidazole (R04591, EC 6.3.2.6). Catalysed by phosphoribosylaminoimidazole-succinocarboxamide synthase: AzCIB_0837.
9. 1-(5'-Phosphoribosyl)-5-amino-4-(N-succinocarboxamide)-imidazole <=> 1-(5'-Phosphoribosyl)-5-amino-4-imidazolecarboxamide. 1-(5'-Phosphoribosyl)-5-amino-4-(N-succinocarboxamide)-imidazole <=> Fumarate + 1-(5'-Phosphoribosyl)-5-amino-4-imidazolecarboxamide (R04559, EC 4.3.2.2). Catalysed by adenylosuccinate lyase: AzCIB_3772.
10. 1-(5'-Phosphoribosyl)-5-amino-4-imidazolecarboxamide => 1-(5'-Phosphoribosyl)-5-formamido-4-imidazolecarboxamide. 10-Formyltetrahydrofolate + 1-(5'-Phosphoribosyl)-5-amino-4-imidazolecarboxamide <=> Tetrahydrofolate + 1-(5'-Phosphoribosyl)-5-formamido-4-imidazolecarboxamide (R04560, EC 2.1.2.3). Catalysed by phosphoribosylaminoimidazolecarboxamide formyltransferase / IMP cyclohydrolase: AzCIB_0797.
11. 1-(5'-Phosphoribosyl)-5-formamido-4-imidazolecarboxamide <=> IMP. IMP + H2O <=> 1-(5'-Phosphoribosyl)-5-formamido-4-imidazolecarboxamide (R01127, EC 3.5.4.10). Catalysed by phosphoribosylaminoimidazolecarboxamide formyltransferase / IMP cyclohydrolase: AzCIB_0797.

## Guanine ribonucleotide biosynthesis, IMP => GDP,GTP (module M00050, complete in this genome)
1. IMP => Xanthosine 5'-phosphate. IMP + NAD+ + H2O <=> Xanthosine 5'-phosphate + NADH + H+ (R01130, EC 1.1.1.205). Catalysed by IMP dehydrogenase: AzCIB_1822.
2. Xanthosine 5'-phosphate => GMP. ATP + Xanthosine 5'-phosphate + Ammonia <=> AMP + Diphosphate + GMP (R01230, EC 6.3.5.2). Catalysed by GMP synthase (glutamine-hydrolysing): AzCIB_1821. Alternatively: ATP + Xanthosine 5'-phosphate + L-Glutamine + H2O <=> AMP + Diphosphate + GMP + L-Glutamate (R01231, EC 6.3.5.2). Catalysed by GMP synthase (glutamine-hydrolysing): AzCIB_1821.
3. GMP <=> GDP. ATP + GMP <=> ADP + GDP (R00332, EC 2.7.4.8). Catalysed by guanylate kinase: AzCIB_0220.
4. GDP <=> GTP. ATP + GDP <=> ADP + GTP (R00330, EC 2.7.4.6). Catalysed by nucleoside-diphosphate kinase: AzCIB_0716.

## Adenine ribonucleotide biosynthesis, IMP => ADP,ATP (module M00049, complete in this genome)
1. IMP => N6-(1,2-Dicarboxyethyl)-AMP. GTP + IMP + L-Aspartate <=> GDP + Orthophosphate + N6-(1,2-Dicarboxyethyl)-AMP (R01135, EC 6.3.4.4). Catalysed by adenylosuccinate synthase: AzCIB_0731.
2. N6-(1,2-Dicarboxyethyl)-AMP => AMP. N6-(1,2-Dicarboxyethyl)-AMP <=> Fumarate + AMP (R01083, EC 4.3.2.2). Catalysed by adenylosuccinate lyase: AzCIB_3772.
3. AMP <=> ADP. ATP + AMP <=> 2 ADP (R00127, EC 2.7.4.3). Catalysed by adenylate kinase: AzCIB_3134.
4. ADP <=> ATP. ATP + NDP <=> ADP + Nucleoside triphosphate (R00331, EC 2.7.4.6). Catalysed by nucleoside-diphosphate kinase: AzCIB_0716.

## Adenine ribonucleotide degradation, AMP => Urate (module M00958, partly present)
1. AMP => IMP. Reaction R00181. No gene is listed for this step.
2. IMP => Inosine. IMP + H2O <=> Inosine + Orthophosphate (R01126, EC 3.1.3.5). Catalysed by 5'/3'-nucleotidase: AzCIB_3587.
3. From the substrate of step 1: AMP => Adenosine. AMP + H2O <=> Adenosine + Orthophosphate (R00183, EC 3.1.3.5). Catalysed by 5'/3'-nucleotidase: AzCIB_3587.
4. Adenosine => Inosine. Adenosine + H2O <=> Inosine + Ammonia (R01560, EC 3.5.4.4). Catalysed by purine-nucleoside/S-methyl-5'-thioadenosine phosphorylase / adenosine deaminase: AzCIB_3064.
5. Inosine <=> Hypoxanthine. Inosine + Orthophosphate <=> Hypoxanthine + alpha-D-Ribose 1-phosphate (R01863, EC 2.4.2.1). Catalysed by purine-nucleoside/S-methyl-5'-thioadenosine phosphorylase / adenosine deaminase: AzCIB_3064; purine/pyrimidine-nucleoside phosphorylase: AzCIB_3122.
6. Hypoxanthine => Xanthine. Hypoxanthine + NAD+ + H2O <=> Xanthine + NADH + H+ (R01768, EC 1.17.1.4). Catalysed by xanthine dehydrogenase FAD-binding subunit: AzCIB_1788.
7. Xanthine => Urate. Xanthine + NAD+ + H2O <=> Urate + NADH + H+ (R02103, EC 1.17.1.4). Catalysed by xanthine dehydrogenase FAD-binding subunit: AzCIB_1788.

## Deoxyribonucleotide biosynthesis, ADP/GDP/CDP/UDP => dATP/dGTP/dCTP/dUTP (module M00053, partly present)
1. ADP => dADP. dADP + Thioredoxin disulfide + H2O <=> Thioredoxin + ADP (R02017, EC 1.17.4.1). Catalysed by ribonucleoside-diphosphate reductase alpha chain: AzCIB_2981.
2. dADP <=> dATP. ATP + dADP <=> ADP + dATP (R01137, EC 2.7.4.6). Catalysed by nucleoside-diphosphate kinase: AzCIB_0716.
3. New starting compound: GDP => dGDP. dGDP + Thioredoxin disulfide + H2O <=> GDP + Thioredoxin (R02019, EC 1.17.4.1). Catalysed by ribonucleoside-diphosphate reductase alpha chain: AzCIB_2981.
4. dGDP <=> dGTP. ATP + dGDP <=> ADP + dGTP (R01857, EC 2.7.4.6). Catalysed by nucleoside-diphosphate kinase: AzCIB_0716.
5. New starting compound: CDP => dCDP. dCDP + Thioredoxin disulfide + H2O <=> Thioredoxin + CDP (R02024, EC 1.17.4.1). Catalysed by ribonucleoside-diphosphate reductase alpha chain: AzCIB_2981.
6. dCDP => dCTP. ATP + dCDP <=> ADP + dCTP (R02326, EC 2.7.4.6). Catalysed by nucleoside-diphosphate kinase: AzCIB_0716.
7. New starting compound: UDP => dUDP. dUDP + Thioredoxin disulfide + H2O <=> Thioredoxin + UDP (R02018, EC 1.17.4.1). Catalysed by ribonucleoside-diphosphate reductase alpha chain: AzCIB_2981.
8. dUDP => dUTP. ATP + dUDP <=> ADP + dUTP (R02331, EC 2.7.4.6). Catalysed by nucleoside-diphosphate kinase: AzCIB_0716.

## Guanine ribonucleotide degradation, GMP => Urate (module M00959, partly present)
1. GMP => Guanosine. GMP + H2O <=> Guanosine + Orthophosphate (R01227, EC 3.1.3.5). Catalysed by 5'/3'-nucleotidase: AzCIB_3587.
2. Guanosine <=> Guanine. Guanosine + Orthophosphate <=> Guanine + alpha-D-Ribose 1-phosphate (R02147, EC 2.4.2.1). Catalysed by purine-nucleoside/S-methyl-5'-thioadenosine phosphorylase / adenosine deaminase: AzCIB_3064; purine/pyrimidine-nucleoside phosphorylase: AzCIB_3122.
3. Guanine => Xanthine. Guanine + H2O <=> Xanthine + Ammonia (R01676, EC 3.5.4.3). Catalysed by guanine deaminase: AzCIB_3169.
4. Xanthine => Urate. Reaction R02103 (AzCIB_1788), as in step 7 of module M00958.

## Further reactions
D-Ribose 5-phosphate => 5-Phospho-alpha-D-ribose 1-diphosphate. ATP + D-Ribose 5-phosphate <=> AMP + 5-Phospho-alpha-D-ribose 1-diphosphate (R01049, EC 2.7.6.1). Catalysed by ribose-phosphate pyrophosphokinase: AzCIB_0598, AzCIB_4316.
1-(5'-Phosphoribosyl)-5-amino-4-imidazolecarboxamide <=> 5-Amino-4-imidazolecarboxyamide. 1-(5'-Phosphoribosyl)-5-amino-4-imidazolecarboxamide + Diphosphate <=> 5-Amino-4-imidazolecarboxyamide + 5-Phospho-alpha-D-ribose 1-diphosphate (R04378, EC 2.4.2.7). Catalysed by adenine phosphoribosyltransferase: AzCIB_0748.
AMP => Adenine. AMP + H2O <=> Adenine + D-Ribose 5-phosphate (R00182, EC 3.2.2.4). Catalysed by pyrimidine/purine-5'-nucleotide nucleosidase: AzCIB_2085.
Hypoxanthine => IMP. IMP + Diphosphate <=> Hypoxanthine + 5-Phospho-alpha-D-ribose 1-diphosphate (R01132, EC 2.4.2.8). Catalysed by hypoxanthine phosphoribosyltransferase: AzCIB_0747, AzCIB_4294.
dAMP <=> dADP. ATP + dAMP <=> ADP + dADP (R01547, EC 2.7.4.3). Catalysed by adenylate kinase: AzCIB_3134.
dAMP <=> Deoxyadenosine. dAMP + H2O <=> Deoxyadenosine + Orthophosphate (R02088, EC 3.1.3.5, 3.1.3.89). Catalysed by 5'/3'-nucleotidase: AzCIB_3587; 5'-nucleotidase: AzCIB_2614.
AMP <=> Adenine. AMP + Diphosphate <=> Adenine + 5-Phospho-alpha-D-ribose 1-diphosphate (R00190, EC 2.4.2.7). Catalysed by adenine phosphoribosyltransferase: AzCIB_0748.
Adenosine <=> AMP. ATP + Adenosine <=> ADP + AMP (R00185, EC 2.7.1.20). Catalysed by adenosine kinase: AzCIB_3814.
Adenosine <=> Adenine. Adenosine + Orthophosphate <=> Adenine + alpha-D-Ribose 1-phosphate (R01561, EC 2.4.2.1). Catalysed by purine-nucleoside/S-methyl-5'-thioadenosine phosphorylase / adenosine deaminase: AzCIB_3064; purine/pyrimidine-nucleoside phosphorylase: AzCIB_3122.
Xanthine => Xanthosine 5'-phosphate. Xanthosine 5'-phosphate + Diphosphate <=> Xanthine + 5-Phospho-alpha-D-ribose 1-diphosphate (R02142, EC 2.4.2.8). Catalysed by hypoxanthine phosphoribosyltransferase: AzCIB_0747, AzCIB_4294.
Xanthosine 5'-phosphate => Xanthosine. Xanthosine 5'-phosphate + H2O <=> Xanthosine + Orthophosphate (R02719, EC 3.1.3.5). Catalysed by 5'/3'-nucleotidase: AzCIB_3587.
Xanthosine <=> Xanthine. Xanthosine + Orthophosphate <=> Xanthine + alpha-D-Ribose 1-phosphate (R02297, EC 2.4.2.1). Catalysed by purine/pyrimidine-nucleoside phosphorylase: AzCIB_3122.
ADP => P1,P4-Bis(5'-adenosyl)tetraphosphate. ADP + ATP <=> Orthophosphate + P1,P4-Bis(5'-adenosyl)tetraphosphate (R00126, EC 2.7.7.53). Catalysed by sulfate adenylyltransferase (ADP) / ATP adenylyltransferase: AzCIB_2925.
P1,P4-Bis(5'-adenosyl)tetraphosphate => ADP. P1,P4-Bis(5'-adenosyl)tetraphosphate + H2O <=> 2 ADP (R00125, EC 3.6.1.41). Catalysed by bis(5'-nucleosyl)-tetraphosphatase (symmetrical): AzCIB_3820.
ATP => 3',5'-Cyclic AMP. ATP <=> 3',5'-Cyclic AMP + Diphosphate (R00089, EC 4.6.1.1). Catalysed by adenylate cyclase: AzCIB_1875.
Guanine => GMP. GMP + Diphosphate <=> Guanine + 5-Phospho-alpha-D-ribose 1-diphosphate (R01229, EC 2.4.2.8). Catalysed by hypoxanthine phosphoribosyltransferase: AzCIB_0747, AzCIB_4294.
dGTP => dGMP. dGTP + H2O <=> dGMP + Diphosphate (R01855, EC 3.6.1.-). Catalysed by XTP/dITP diphosphohydrolase: AzCIB_4390.
dGMP <=> Deoxyguanosine. dGMP + H2O <=> Deoxyguanosine + Orthophosphate (R01968, EC 3.1.3.5, 3.1.3.89). Catalysed by 5'/3'-nucleotidase: AzCIB_3587; 5'-nucleotidase: AzCIB_2614.
dGMP <=> dGDP. ATP + dGMP <=> ADP + dGDP (R02090, EC 2.7.4.8). Catalysed by guanylate kinase: AzCIB_0220.
N6-Succino-2-amino-2'-deoxyadenylate => dZMP. N6-Succino-2-amino-2'-deoxyadenylate <=> dZMP + Fumarate (R12851, EC 4.3.2.2). Catalysed by adenylosuccinate lyase: AzCIB_3772.
dZMP => dZDP. dZMP + ATP <=> dZDP + ADP (R12852, EC 2.7.4.8). Catalysed by guanylate kinase: AzCIB_0220.
dZDP => dZTP. dZDP + ATP <=> dZTP + ADP (R12853, EC 2.7.4.6). Catalysed by nucleoside-diphosphate kinase: AzCIB_0716.
dGTP => Deoxyguanosine. dGTP + H2O <=> Deoxyguanosine + Triphosphate (R01856, EC 3.1.5.1). Catalysed by dGTPase: AzCIB_4161.
GTP => Guanosine 3'-diphosphate 5'-triphosphate. ATP + GTP <=> AMP + Guanosine 3'-diphosphate 5'-triphosphate (R00429, EC 2.7.6.5). Catalysed by GTP pyrophosphokinase: AzCIB_2051; GTP diphosphokinase / guanosine-3',5'-bis(diphosphate) 3'-diphosphatase: AzCIB_0222.
Guanosine 3'-diphosphate 5'-triphosphate <=> Guanosine 3',5'-bis(diphosphate). Guanosine 3'-diphosphate 5'-triphosphate + H2O <=> Guanosine 3',5'-bis(diphosphate) + Orthophosphate (R03409, EC 3.6.1.11, 3.6.1.40). Catalysed by exopolyphosphatase / guanosine-5'-triphosphate,3'-diphosphate pyrophosphatase: AzCIB_2048.
Guanosine 3',5'-bis(diphosphate) <=> GDP. Guanosine 3',5'-bis(diphosphate) + H2O <=> GDP + Diphosphate (R00336, EC 3.1.7.2). Catalysed by GTP diphosphokinase / guanosine-3',5'-bis(diphosphate) 3'-diphosphatase: AzCIB_0222.
GTP => 3',5'-Cyclic GMP. GTP <=> 3',5'-Cyclic GMP + Diphosphate (R00434, EC 4.6.1.1). Catalysed by adenylate cyclase: AzCIB_1875.
IDP <=> ITP. ATP + IDP <=> ADP + ITP (R00722, EC 2.7.4.6). Catalysed by nucleoside-diphosphate kinase: AzCIB_0716.
ITP => IMP. ITP + H2O <=> IMP + Diphosphate (R00720, EC 3.6.1.66). Catalysed by XTP/dITP diphosphohydrolase: AzCIB_4390.
ADP-ribose => D-Ribose 5-phosphate. ADP-ribose + H2O <=> AMP + D-Ribose 5-phosphate (R01054, EC 3.6.1.13, 3.6.1.-). Catalysed by ADP-ribose diphosphatase: AzCIB_2982.
alpha-D-Ribose 1-phosphate <=> D-Ribose 5-phosphate (R01057, EC 5.4.2.2). Catalysed by phosphomannomutase / phosphoglucomutase: AzCIB_0901.
XTP => Xanthosine 5'-phosphate. XTP + H2O <=> Xanthosine 5'-phosphate + Diphosphate (R02720, EC 3.6.1.66). Catalysed by XTP/dITP diphosphohydrolase: AzCIB_4390.
dIDP <=> dITP. ATP + dIDP <=> ADP + dITP (R03530, EC 2.7.4.6). Catalysed by nucleoside-diphosphate kinase: AzCIB_0716.
dITP => 2'-Deoxyinosine 5'-phosphate. dITP + H2O <=> 2'-Deoxyinosine 5'-phosphate + Diphosphate (R03531, EC 3.6.1.66). Catalysed by XTP/dITP diphosphohydrolase: AzCIB_4390.
3'-AMP => Adenosine. 3'-AMP + H2O <=> Adenosine + Orthophosphate (R01562, EC 3.1.3.6). Catalysed by 5'/3'-nucleotidase: AzCIB_3587.
Guanosine 3'-phosphate => Guanosine. Guanosine 3'-phosphate + H2O <=> Guanosine + Orthophosphate (R02148, EC 3.1.3.6). Catalysed by 5'/3'-nucleotidase: AzCIB_3587.
Sulfate => Adenylyl sulfate. ATP + Sulfate <=> Diphosphate + Adenylyl sulfate (R00529, EC 2.7.7.4). Catalysed by bifunctional enzyme CysN/CysC: AzCIB_3652; sulfate adenylyltransferase subunit 1: AzCIB_4226; sulfate adenylyltransferase subunit 2: AzCIB_3653, AzCIB_4225.
Adenylyl sulfate => 3'-Phosphoadenylyl sulfate. ATP + Adenylyl sulfate <=> ADP + 3'-Phosphoadenylyl sulfate (R00509, EC 2.7.1.25). Catalysed by bifunctional enzyme CysN/CysC: AzCIB_3652.
Adenylyl sulfate => P1,P4-Bis(5'-adenosyl)tetraphosphate. Adenylyl sulfate + ATP <=> Sulfate + P1,P4-Bis(5'-adenosyl)tetraphosphate (R01618, EC 2.7.7.53). Catalysed by sulfate adenylyltransferase (ADP) / ATP adenylyltransferase: AzCIB_2925.

## Modules complete in this genome
De novo purine biosynthesis, PRPP + glutamine => IMP (M00048)
Adenine ribonucleotide biosynthesis, IMP => ADP,ATP (M00049)
Guanine ribonucleotide biosynthesis, IMP => GDP,GTP (M00050)
PRPP biosynthesis, ribose-5P => PRPP (M00005)
